The Consensus Genome-Scale Metabolic Model of Yeast (hongzhonglu/digital_cell_course): Phenylalanine, tyrosine and tryptophan biosynthesis
Organism: Saccharomyces cerevisiae S288C
18 reactions and 13 genes.

- D-erythrose 4-phosphate + H2O + phosphoenolpyruvate -> 7-phospho-2-dehydro-3-deoxy-D-arabino-heptonic acid + phosphate in the mitochondrion. 2-deoxy-D-arabino-heptulosonate 7-phosphate synthetase (EC 2.5.1.54), encoded by ARO3 [YDR035W] or ARO4 [YBR249C]. KEGG R01826; MetaNetX MNXR97218.
- 7-phospho-2-dehydro-3-deoxy-D-arabino-heptonic acid -> 3-dehydroquinate + phosphate in the cytoplasm. 3-dehydroquinate synthase (EC 1.1.1.25, 2.5.1.19, 2.7.1.71, 4.2.1.10, 4.2.3.4), encoded by ARO1 [YDR127W]. PMID 6355828. KEGG R03083; MetaNetX MNXR97447.
- 3-dehydroquinate -> 3-dehydroshikimate + H2O in the cytoplasm. 3-dehydroquinate dehydratase (EC 1.1.1.25, 2.5.1.19, 2.7.1.71, 4.2.1.10, 4.2.3.4), encoded by ARO1 [YDR127W]. KEGG R03084; MetaNetX MNXR97449.
- 3-dehydroshikimate + H+ + NADPH -> NADP(+) + shikimate in the cytoplasm. shikimate dehydrogenase (EC 1.1.1.25, 2.5.1.19, 2.7.1.71, 4.2.1.10, 4.2.3.4), encoded by ARO1 [YDR127W]. PMID 6355828. KEGG R02413; MetaNetX MNXR104378.
- NADP(+) + prephenate -> 3-(4-hydroxyphenyl)pyruvate + CO2 + NADPH in the cytoplasm. prephenate dehydrogenase (NADP) (EC 1.3.1.13), encoded by TYR1 [YBR166C]. PMID 2697638. KEGG R01730; MetaNetX MNXR103122.
- 3-(4-hydroxyphenyl)pyruvate + L-alanine <-> L-tyrosine + pyruvate in the cytoplasm. tyrosine transaminase (EC 2.6.1.57, 2.6.1.7), encoded by ARO9 [YHR137W]. PMID 9491082, 9491083. KEGG R00734; MetaNetX MNXR105000.
- L-phenylalanine + pyruvate <-> keto-phenylpyruvate + L-alanine in the cytoplasm. phenylalanine transaminase (EC 2.6.1.58, 2.6.1.7), encoded by ARO9 [YHR137W]. PMID 9491082, 9491083. KEGG R00692; MetaNetX MNXR125716. MetaNetX ID curated (PR #220) | KEGG ID curated (PR #220)
- keto-phenylpyruvate + L-tryptophan -> indole-3-pyruvate + L-phenylalanine in the cytoplasm. tryptophan transaminase (EC 2.6.1.57, 2.6.1.7), encoded by ARO9 [YHR137W]. PMID 9491082, 9491083. KEGG R00684; MetaNetX MNXR104947.
- ATP + shikimate -> 3-phosphoshikimic acid + ADP + H+ in the cytoplasm. shikimate kinase (EC 1.1.1.25, 2.5.1.19, 2.7.1.71, 4.2.1.10, 4.2.3.4), encoded by ARO1 [YDR127W]. PMID 6355828. KEGG R02412; MetaNetX MNXR104379.
- 3-phosphoshikimic acid + phosphoenolpyruvate -> 5-O-(1-carboxyvinyl)-3-phosphoshikimic acid + phosphate in the cytoplasm. 3-phosphoshikimate 1-carboxyvinyltransferase (EC 1.1.1.25, 2.5.1.19, 2.7.1.71, 4.2.1.10, 4.2.3.4), encoded by ARO1 [YDR127W]. PMID 6355828. KEGG R03460; MetaNetX MNXR103226.
- 5-O-(1-carboxyvinyl)-3-phosphoshikimic acid -> chorismate + phosphate in the cytoplasm. chorismate synthase (EC 4.2.3.5), encoded by ARO2 [YGL148W]. PMID 8971708. KEGG R01714; MetaNetX MNXR96709.
- chorismate + L-glutamine -> anthranilate + H+ + L-glutamate + pyruvate in the cytoplasm. anthranilate synthase (EC 4.1.3.27), encoded by TRP2 [YER090W] and TRP3 [YKL211C]. PMID 8001582. KEGG R00986; MetaNetX MNXR95843.
- anthranilate + PRPP -> diphosphate + N-(5-phospho-beta-D-ribosyl)anthranilate in the cytoplasm. anthranilate phosphoribosyltransferase (EC 2.4.2.18), encoded by TRP4 [YDR354W]. KEGG R01073; MetaNetX MNXR95842.
- N-(5-phospho-beta-D-ribosyl)anthranilate -> 1-(2-carboxyphenylamino)-1-deoxy-D-ribulose 5-phosphate in the cytoplasm. phosphoribosylanthranilate isomerase (EC 5.3.1.24), encoded by TRP1 [YDR007W]. PMID 348687. KEGG R03509; MetaNetX MNXR103156.
- 1-(2-carboxyphenylamino)-1-deoxy-D-ribulose 5-phosphate + H+ -> 1-C-(indol-3-yl)glycerol 3-phosphate + CO2 + H2O in the cytoplasm. indole-3-glycerol-phosphate synthase (EC 4.1.1.48, 4.1.3.27), encoded by TRP3 [YKL211C]. PMID 6323449. KEGG R03508; MetaNetX MNXR100814.
- 1-C-(indol-3-yl)glycerol 3-phosphate + L-serine -> glyceraldehyde 3-phosphate + H2O + L-tryptophan in the cytoplasm. tryptophan synthase (indoleglycerol phosphate) (EC 4.2.1.20), encoded by TRP5 [YGL026C]. PMID 6342605. MetaNetX MNXR132685.
- chorismate -> prephenate in the cytoplasm. chorismate mutase (EC 5.4.99.5), encoded by ARO7 [YPR060C]. PMID 3027508. KEGG R01715; MetaNetX MNXR96708.
- H+ + prephenate -> CO2 + H2O + keto-phenylpyruvate in the cytoplasm. prephenate dehydratase (EC 4.2.1.51), encoded by PHA2 [YNL316C]. PMID 7502583. KEGG R01373; MetaNetX MNXR126086. MetaNetX ID curated (PR #220)